Organism: Saccharomyces cerevisiae S288C
Source: YMDB

## Proteins
Diacylglycerol O-acyltransferase 1 (DGA1, YOR245C, Q08650); Probable 1-acyl-sn-glycerol-3-phosphate acyltransferase (SLC1, YDL052C, P33333); Glycerol-3-phosphate O-acyltransferase 1 (GPT1, YBL011W, P32784); Glycerol-3-phosphate O-acyltransferase 2 (GPT2, YKR067W, P36148); Lysophospholipid acyltransferase (ALE1, YOR175C, Q08548); CTP-dependent diacylglycerol kinase 1 (DGK1, YOR311C, Q12382); Sterol esterase TGL1 (TGL1, YKL140W, P34163); Lipase 2 (TGL2, YDR058C, P54857); Lipase 3 (TGL3, YMR313C, P40308); Lipase 5 (TGL5, YOR081C, Q12043); Lipase 4 (TGL4, YKR089C, P36165); Monoglyceride lipase (YJU3, YKL094W, P28321); Phosphatidic acid phosphohydrolase 1 (PAH1, YMR165C, P32567); Lysophosphatidic acid:oleoyl-CoA acyltransferase 1 (LOA1, YPR139C, Q06508)

## Metabolites
Coenzyme A; CDP; Palmitic acid; Glycerol 3-phosphate; Cytidine triphosphate; Glycerol; cerotic acid; hydron; water; phosphate; PA(16:0/16:1(9Z)); DG(14:0/22:0/0:0); LPA(14:0/0:0); MG(14:0/0:0/0:0); PA(14:0/14:0); TG(14:0/14:0/22:0)

## Reactions of these enzymes among the pathway's metabolites
1. DG(14:0/22:0/0:0) + Cytidine triphosphate => PA(14:0/14:0) + Hydrogen Ion + CDP; enzyme: CTP-dependent diacylglycerol kinase 1 (DGK1)
2. PA(14:0/14:0) + Water => DG(14:0/22:0/0:0) + Phosphate; enzyme: Phosphatidic acid phosphohydrolase 1 (PAH1)
3. DG(14:0/22:0/0:0) + water => hydron + Palmitic acid + MG(14:0/0:0/0:0); enzyme: Lipase 3 (TGL3)
4. MG(14:0/0:0/0:0) + water => Palmitic acid + hydron + Glycerol; enzyme: Monoglyceride lipase (YJU3)

Pathway: Triacylglycerol metabolism TG(14:0/14:0/22:0) (PW007778)